De Novo Triacylglycerol Biosynthesis TG(i-24:0/13:0/18:0) (SMP0111698, PW112741)

Organism: Bos taurus
Category: Metabolic
Propagated by homology from PW043419

Steps:
1. NADH + Dihydroxyacetone phosphate + Hydrogen Ion => NAD + Glycerol 3-phosphate; enzyme: Glycerol-3-phosphate dehydrogenase [NAD(+)], cytoplasmic (GPD1)
2. Isotetracosanoyl-CoA + Glycerol 3-phosphate => Coenzyme A + LPA(i-24:0/0:0); enzyme: Dihydroxyacetone phosphate acyltransferase (GNPAT)
3. Transport: LPA(i-24:0/0:0) [Mitochondrial Outer Membrane] => LPA(i-24:0/0:0) [Endoplasmic Reticulum Membrane]
4. Tridecanoyl-CoA + LPA(i-24:0/0:0) => Coenzyme A + PA(i-24:0/13:0); enzyme: 1-acyl-sn-glycerol-3-phosphate acyltransferase alpha (AGPAT1)
5. Water + PA(i-24:0/13:0) => Phosphate + DG(i-24:0/13:0/0:0); enzyme: Lipin 1 (LPIN1)
6. Stearoyl-CoA + DG(i-24:0/13:0/0:0) => Coenzyme A + TG(i-24:0/13:0/18:0); enzyme: Diacylglycerol O-acyltransferase 1 (DGAT1)

Linked pathways:
Glycolysis via Dihydroxyacetone phosphate

Proteins:
Glycerol-3-phosphate dehydrogenase [NAD(+)], cytoplasmic (GPD1, Q5EA88); Dihydroxyacetone phosphate acyltransferase (GNPAT, A4IF87); Lipin 1 (LPIN1, E1BPE8); Diacylglycerol O-acyltransferase 1 (DGAT1, Q8MK44); 1-acyl-sn-glycerol-3-phosphate acyltransferase alpha (AGPAT1, Q95JH2)

Metabolites:
Coenzyme A; DG(i-24:0/13:0/0:0); Dihydroxyacetone phosphate; Glycerol 3-phosphate; Hydrogen Ion; Isotetracosanoyl-CoA; LPA(i-24:0/0:0); NAD; NADH; PA(i-24:0/13:0); Phosphate; Stearoyl-CoA; TG(i-24:0/13:0/18:0); Tridecanoyl-CoA; Water

Summary:
A triglyceride (TG, triacylglycerol, TAG, or triacylglyceride) is an ester derived from glycerol and three fatty acids. Triglycerides are the main constituents of body fat in humans and other animals, as well as vegetable fat. They are also present in the blood to enable the bidirectional transference of adipose fat and blood glucose from the liver, and are a major component of human skin oils (Wikipedia). De novo biosynthesis of triglycerides is also known as the phosphatidic acid pathway, and it is mainly associated with the liver and adipose tissue. All membrane-localized enzymes are coloured dark green in the image. First, dihydroxyacetone phosphate (or glycerone phosphate) from glycolysis is used by the cytosolic enzyme glycerol-3-phosphate dehydrogenase [NAD(+)] to synthesize sn-glycerol 3-phosphate. Second, the mitochondrial outer membrane enzyme glycerol-3-phosphate acyltransferase esterifies an acyl-group to the sn-1 position of sn-glycerol 3-phosphate to form 1-acyl-sn-glycerol 3-phosphate (lysophosphatidic acid or LPA). The next three steps are localized to the endoplasmic reticulum membrane. The enzyme 1-acyl-sn-glycerol-3-phosphate acyltransferase converts LPA into phosphatidic acid (1,2-diacyl-sn-glycerol 3-phosphate) by esterifying an acyl-group to the sn-2 position of the glycerol backbone. Next, magnesium-dependent phosphatidate phosphatase catalyzes the conversion of phosphatidic acid into diacylglycerol. Last, the enzyme diacylglycerol O-acyltransferase synthesizes triacylglycerol from diacylglycerol and a fatty acyl-CoA.

References:
PMID 8944226